E_coli_CFT073 (behzadk/ParaGEM): Pentose phosphate pathway
Organism: an organism or community that the file does not name
12 reactions and 17 genes.
The model file names no subsystems; reactions are grouped by the subsystem or pathway that their identifiers have in BiGG, VMH, KEGG or MetaCyc, so a group may be only a fragment of its pathway.

1. Glucose 6-phosphate dehydrogenase, EC 1.1.1.49
   D-Glucose 6-phosphate + NADP+ <-> 6-phospho-D-glucono-1,5-lactone + H+ + NADPH  (cytosol)
   Genes: AAN80722_1

2. 6-phosphogluconolactonase, EC 3.1.1.31
   6-phospho-D-glucono-1,5-lactone + H2O -> 6-Phospho-D-gluconate + H+  (cytosol)
   Genes: AAN79317_1

3. 6-phosphogluconate dehydratase, EC 4.2.1.12
   6-Phospho-D-gluconate -> 2-Dehydro-3-deoxy-D-gluconate 6-phosphate + H2O  (cytosol)
   Genes: AAN80721_1

4. 2-dehydro-3-deoxy-phosphogluconate aldolase, EC 4.1.2.55
   2-Dehydro-3-deoxy-D-gluconate 6-phosphate -> Glyceraldehyde 3-phosphate + Pyruvate  (cytosol)
   Genes: AAN80720_1

5. Transaldolase, EC 2.2.1.2
   Glyceraldehyde 3-phosphate + Sedoheptulose 7-phosphate <-> D-Erythrose 4-phosphate + D-Fructose 6-phosphate  (cytosol)
   Genes: AAN78512_1 or AAN81439_1

6. Sedoheptulose 1,7-bisphosphate D-glyceraldehyde-3-phosphate-lyase, EC 4.1.2.13
   Sedoheptulose 1,7-bisphosphate <-> Dihydroxyacetone phosphate + D-Erythrose 4-phosphate  (cytosol)
   Genes: AAN81951_1 or AAN82919_1 or AAN82920_1

7. Transketolase, EC 2.2.1.1
   D-Erythrose 4-phosphate + D-Xylulose 5-phosphate <-> D-Fructose 6-phosphate + Glyceraldehyde 3-phosphate  (cytosol)
   Genes: AAN81440_1 or AAN81968_1 or AAN83192_1

8. Transketolase, EC 2.2.1.1
   Alpha-D-Ribose 5-phosphate + D-Xylulose 5-phosphate <-> Glyceraldehyde 3-phosphate + Sedoheptulose 7-phosphate  (cytosol)
   Genes: AAN81440_1 or AAN81968_1 or AAN83192_1

9. Phosphofructokinase (s7p), EC 2.7.1.11
   ATP + Sedoheptulose 7-phosphate -> ADP + H+ + Sedoheptulose 1,7-bisphosphate  (cytosol)
   Genes: AAN83295_1

10. Phosphogluconate dehydrogenase, EC 1.1.1.44
   6-Phospho-D-gluconate + NADP+ -> CO2 + NADPH + D-Ribulose 5-phosphate  (cytosol)
   Genes: AAN81011_1

11. Ribulose 5-phosphate 3-epimerase, EC 5.1.3.1
   D-Ribulose 5-phosphate <-> D-Xylulose 5-phosphate  (cytosol)
   Genes: AAN82594_1

12. Ribose-5-phosphate isomerase, EC 5.3.1.6
   Alpha-D-Ribose 5-phosphate <-> D-Ribulose 5-phosphate  (cytosol)
   Genes: AAN81943_1 or AAN83521_1